# D-Amino acid metabolism - Haemophilus influenzae 477
KEGG pathway hiw00470
Organism: Haemophilus influenzae 477 (Prokaryotes > Bacteria > other Gammaproteobacteria > Haemophilus)
Projected from a reference pathway through KEGG orthologs, so not all of it need apply to this organism.
Class: Metabolism > Metabolism of other amino acids

## Reactions
* L-Alanine <=> D-Alanine (R00401, EC 5.1.1.1). Catalysed by alanine racemase: alr (NTHI477_00081).
* D-Alanine => D-Alanyl-D-alanine. ATP + 2 D-Alanine <=> ADP + Orthophosphate + D-Alanyl-D-alanine (R01150, EC 6.3.2.4). Catalysed by D-alanine-D-alanine ligase: ddlB (NTHI477_00597).
* D-Glutamate => UDP-N-acetylmuramoyl-L-alanyl-D-glutamate. ATP + UDP-N-acetylmuramoyl-L-alanine + D-Glutamate <=> ADP + Orthophosphate + UDP-N-acetylmuramoyl-L-alanyl-D-glutamate (R02783, EC 6.3.2.9). Catalysed by UDP-N-acetylmuramoylalanine--D-glutamate ligase: murD (NTHI477_00601).
* L-Glutamate <=> D-Glutamate (R00260, EC 5.1.1.3). Catalysed by glutamate racemase: murI (NTHI477_01023).
* LL-2,6-Diaminoheptanedioate <=> meso-2,6-Diaminoheptanedioate (R02735, EC 5.1.1.7). Catalysed by diaminopimelate epimerase: dapF (NTHI477_00958).
* meso-2,6-Diaminoheptanedioate => L-Lysine. meso-2,6-Diaminoheptanedioate <=> L-Lysine + CO2 (R00451, EC 4.1.1.20). Catalysed by diaminopimelate decarboxylase: lysA (NTHI477_00980).
